A KEGG organism pathway
Organism: Providencia stuartii 2017-45-35 (Prokaryotes > Bacteria > Enterobacteria > Providencia)
Genes are placed on KEGG's reference pathway by orthology. The organism may not use every step.

Genes:
- OI982_00820: DNA polymerase III subunit theta [K02345; EC 2.7.7.7]
- OI982_01415: DNA polymerase III subunit theta [K02345; EC 2.7.7.7]
- OI982_19295: 3'-5' exonuclease [K02342; EC 2.7.7.7]
- OI982_15755: 3'-5' exonuclease [K02342; EC 2.7.7.7]
- dnaQ (OI982_16825): DNA polymerase III subunit epsilon [K02342; EC 2.7.7.7]
- OI982_21460: 3'-5' exonuclease [K02342; EC 2.7.7.7]
- dnaE (OI982_07685): DNA polymerase III subunit alpha [K02337; EC 2.7.7.7]
- dnaX (OI982_18830): DNA polymerase III subunit gamma/tau [K02343; EC 2.7.7.7]
- holB (OI982_00355): DNA polymerase III subunit delta' [K02341; EC 2.7.7.7]
- holA (OI982_07405): DNA polymerase III subunit delta [K02340; EC 2.7.7.7]
- OI982_15660: DNA polymerase III subunit psi [K02344; EC 2.7.7.7]
- OI982_10655: DNA polymerase III subunit chi [K02339; EC 2.7.7.7]
- dnaN (OI982_12700): DNA polymerase III subunit beta [K02338; EC 2.7.7.7]
- dnaB (OI982_15185): replicative DNA helicase [K02314; EC 5.6.2.3]
- dnaB-PI (OI982_17290): SPI-7-type island replicative DNA helicase [K02314; EC 5.6.2.3]
- dnaG (OI982_09200): DNA primase [K02316; EC 2.7.7.101]
- ssb (OI982_22510): single-stranded DNA-binding protein [K03111]
- ssb (OI982_08165): single-stranded DNA-binding protein [K03111]
- ssb (OI982_08555): single-stranded DNA-binding protein [K03111]
- OI982_15225: single-stranded DNA-binding protein [K03111]
- ssb (OI982_15940): single-stranded DNA-binding protein [K03111]
- rnhA (OI982_16820): ribonuclease HI [K03469; EC 3.1.26.4]
- rnhB (OI982_07690): ribonuclease HII [K03470; EC 3.1.26.4]
- polA (OI982_14215): DNA polymerase I [K02335; EC 2.7.7.7]
- ligA (OI982_20485): NAD-dependent DNA ligase LigA [K01972; EC 6.5.1.2]
- ligB (OI982_14065): NAD-dependent DNA ligase LigB [K01972; EC 6.5.1.2]

The pathway described above: DNA replication - Providencia stuartii 2017-45-35
KEGG pathway ptha03030
Class: Genetic Information Processing > Replication and repair

A complex network of interacting proteins and enzymes is required for DNA replication. Generally, DNA replication follows a multistep enzymatic pathway. At the DNA replication fork, a DNA helicase (DnaB or MCM complex) precedes the DNA synthetic machinery and unwinds the duplex parental DNA in cooperation with the SSB or RPA. On the leading strand, replication occurs continuously in a 5 to 3 direction, whereas on the lagging strand, DNA replication occurs discontinuously by synthesis and joining of short Okazaki fragments. In prokaryotes, the leading strand replication apparatus consists of a DNA polymerase (pol III core), a sliding clamp (beta), and a clamp loader (gamma delta complex). The DNA primase (DnaG) is needed to form RNA primers. Normally, during replication of the lagging-strand DNA template, an RNA primer is removed either by an RNase H or by the 5 to 3 exonuclease activity of DNA pol I, and the DNA ligase joins the Okazaki fragments. In eukaryotes, three DNA polymerases (alpha, delta, and epsilon) have been identified. DNA primase forms a permanent complex with DNA polymerase alpha. PCNA and RFC function as a clamp and a clamp loader. FEN 1 and RNase H1 remove the RNA from the Okazaki fragments and DNA ligase I joins the DNA.
